# C5-Branched dibasic acid metabolism - Lactococcus lactis subsp. lactis CV56
KEGG pathway llt00660
Organism: Lactococcus lactis subsp. lactis CV56 (Prokaryotes > Bacteria > Bacilli > Lactococcus)
Projected from a reference pathway through KEGG orthologs, so not all of it need apply to this organism.
Class: Metabolism > Carbohydrate metabolism

## Isoleucine biosynthesis, pyruvate => 2-oxobutanoate (module M00535, partly present)
1) Pyruvate => (R)-2-Methylmalate. Reaction R07399. No gene is listed for this step.
2) (R)-2-Methylmalate <=> 2-Methylmaleate. (R)-2-Methylmalate <=> 2-Methylmaleate + H2O (R03896, EC 4.2.1.35). Catalysed by 3-isopropylmalate/(R)-2-methylmalate dehydratase large subunit: leuC (CVCAS_1186); 3-isopropylmalate/(R)-2-methylmalate dehydratase small subunit: leuD (CVCAS_1187).
3) 2-Methylmaleate <=> D-erythro-3-Methylmalate. 2-Methylmaleate + H2O <=> D-erythro-3-Methylmalate (R03898, EC 4.2.1.35). Catalysed by 3-isopropylmalate/(R)-2-methylmalate dehydratase large subunit: leuC; 3-isopropylmalate/(R)-2-methylmalate dehydratase small subunit: leuD.
4) D-erythro-3-Methylmalate <=> 2-Oxobutanoate. 2-Oxobutanoate + CO2 + NADH + H+ <=> D-erythro-3-Methylmalate + NAD+ (R00994, EC 1.1.1.85). Catalysed by 3-isopropylmalate dehydrogenase: leuB (CVCAS_1184).

## Further reactions
Pyruvate => (S)-2-Acetolactate. (S)-2-Acetolactate + CO2 <=> 2 Pyruvate (R00226, EC 2.2.1.6). Catalysed by acetolactate synthase I/II/III large subunit: als (CVCAS_1159), ilvB (CVCAS_1190); acetolactate synthase I/III small subunit: ilvH (CVCAS_1191).
(S)-2-Acetolactate => (R)-Acetoin. (S)-2-Acetolactate <=> (R)-Acetoin + CO2 (R02948, EC 4.1.1.5). Catalysed by acetolactate decarboxylase: aldC (CVCAS_1080), aldB (CVCAS_1194).

## Compounds on the reference map, across all species
Pyruvate; Acetyl-CoA; L-Glutamate; 2-Oxoglutarate; Acetate; Glyoxylate; Propanoyl-CoA; 2-Oxobutanoate; cis-Aconitate; Itaconate; Itaconyl-CoA; 4-Methylene-L-glutamate; (R)-Acetoin; (3S)-Citramalyl-CoA; 4-Methylene-L-glutamine; Mesaconate; 2-Methylmaleate; trans-Aconitate; (R)-2-Methylmalate; (S)-2-Methylmalate; 2-Hydroxyglutarate; Propanoyl phosphate; L-threo-3-Methylaspartate; (S)-2-Acetolactate; L-erythro-3-Methylmalyl-CoA; 2-Methylfumaryl-CoA; L-threo-3-Methylmalate; Methyloxaloacetate; D-threo-3-Methylmalate; D-erythro-3-Methylmalate; Parapyruvate; 4-Hydroxy-4-methylglutamate; 4-Methylene-2-oxoglutarate; 4-Methyl-L-glutamate; 2-Hydroxyparaconate

## Related pathways
Glycolysis / Gluconeogenesis; Citrate cycle (TCA cycle); Alanine, aspartate and glutamate metabolism; Valine, leucine and isoleucine biosynthesis; Pyruvate metabolism; Propanoate metabolism; Nicotinate and nicotinamide metabolism
